One subsystem of AGORA2 Streptococcus agalactiae CCUG 44074, a genome-scale metabolic model of Streptococcus agalactiae CCUG 44074, version 2.01: 8 reactions and 11 genes.

- L-arginine + Glyceraldehyde 3-phosphate <-> H+ + L-N2-(2-Carboxyethyl)arginine + phosphate in the cytosol. D-Glyceraldehyde 3-phosphate phosphatase, encoded by WP_001226236.1 or SAG0069_RS116875 or WP_000357884.1 or SAG0069_RS116760.
- CO2 + H2O <-> H+ + Bicarbonate in the cytosol. Carboxylic Acid Dissociation (EC 4.2.1.1), encoded by SAG0069_RS112830 or (WP_000683376.1 or WP_000214746.1).
- 2-Hydroxymethylnaphthalene + NAD+ <-> 2-Naphthaldehyde + H+ + NADH in the cytosol. alcohol:NAD+ oxidoreductase, encoded by SAG0069_RS120360 or QOR44_RS07990 [WP_001200719.1] or SAG0069_RS120365.
- 1-Hydroxymethylnaphthalene + NAD+ <-> 1-Naphthaldehyde + H+ + NADH in the cytosol. alcohol:NAD+ oxidoreductase, encoded by SAG0069_RS120365 or QOR44_RS07990 [WP_001200719.1] or SAG0069_RS120360.
- Primary alcohol + NAD+ <-> Aldehyde + H+ + NADH in the cytosol. primary_alcohol:NAD+ oxidoreductase, encoded by SAG0069_RS120365 or SAG0069_RS120360 or QOR44_RS07990 [WP_001200719.1].
- Secondary alcohol + NAD+ <-> H+ + Ketone + NADH in the cytosol. Secondary_alcohol:NAD+ oxidoreductase, encoded by QOR44_RS07990 [WP_001200719.1] or SAG0069_RS120360 or SAG0069_RS120365.
- D-tagatofuranose 6-phosphate(2-) + CTP <-> D-tagatofuranose 1,6-bisphosphate(4-) + CDP + H+ in the cytosol. CTP:D-Tagatose 6-Phosphate 1-Phosphotransferase, encoded by SAG0069_RS111640.
- D-tagatofuranose 6-phosphate(2-) + ITP(3-) <-> D-tagatofuranose 1,6-bisphosphate(4-) + H+ + IDP(3-) in the cytosol. ITP:D-Tagatose 6-Phosphate 1-Phosphotransferase, encoded by SAG0069_RS111640.

Genes: WP_001226236.1, SAG0069_RS116875, WP_000357884.1, SAG0069_RS116760, SAG0069_RS112830, WP_000683376.1, WP_000214746.1, SAG0069_RS120360, QOR44_RS07990, SAG0069_RS120365, SAG0069_RS111640

Subsystem: Miscellaneous